ATP-driven transport in an organism or community that the file does not name
Subsystem of iCTH669 (jonathanrsr/ChE-411-Project), a genome-scale metabolic model of an organism or community that the file does not name. It holds 8 reactions and 7 genes.
The model file names no subsystems; reactions are grouped by the subsystem or pathway that their identifiers have in BiGG, VMH, KEGG or MetaCyc, so a group may be only a fragment of its pathway.

1. L asparagine reversible transport via abc system (ASNabc)
   L Asparagine c [cytosol] + ATP_c [cytosol] + H2O_c [cytosol] <-> L Asparagine e [extracellular space] + H plus c [cytosol] + Phosphate_c [cytosol] + ADP_c [cytosol]
   Genes: GenBank_extracellular_solute__binding_protein_family_3_Clo1313_0793 or GenBank_ABC_transporter_related_protein_Clo1313_0795 or GenBank_polar_amino_acid_ABC_transporter,_inner_membrane_subunit_Clo1313_2953 or GenBank_ABC_transporter_related_protein_Clo1313_2954

2. L glycine reversible transport via abc system (GLYabc)
   Glycine_c [cytosol] + ATP_c [cytosol] + H2O_c [cytosol] <-> Glycine_e [extracellular space] + Phosphate_c [cytosol] + ADP_c [cytosol] + H plus c [cytosol]
   Genes: GenBank_spermidine/putrescine_ABC_transporter_ATPase_subunit_Clo1313_1472 or GenBank_binding__protein__dependent_transport_systems_inner_membrane_component_Clo1313_1473 or GenBank_binding__protein__dependent_transport_systems_inner_membrane_component_Clo1313_1474

3. polar amino acid transport system via abc system (threonine) (THRabc), EC 7.4.2.1
   ATP_c [cytosol] + H2O_c [cytosol] + L Threonine c [cytosol] <-> ADP_c [cytosol] + H plus c [cytosol] + L Threonine e [extracellular space] + Phosphate_c [cytosol]
   Genes: GenBank_ABC_transporter_related_protein_Clo1313_0795 or GenBank_ABC_transporter_related_protein_Clo1313_2954

4. polar amino acid transport system via abc system (tyrosine) (TYRabc), EC 7.4.2.1
   ATP_c [cytosol] + H2O_c [cytosol] + L Tyrosine c [cytosol] <-> ADP_c [cytosol] + H plus c [cytosol] + L Tyrosine e [extracellular space] + Phosphate_c [cytosol]
   Genes: GenBank_ABC_transporter_related_protein_Clo1313_0795 or GenBank_ABC_transporter_related_protein_Clo1313_2954

5. polar amino acid transport system via abc system (serine) (SERabc), EC 7.4.2.1
   ATP_c [cytosol] + H2O_c [cytosol] + L Serine c [cytosol] <-> ADP_c [cytosol] + H plus c [cytosol] + L Serine e [extracellular space] + Phosphate_c [cytosol]
   Genes: GenBank_ABC_transporter_related_protein_Clo1313_0795 or GenBank_ABC_transporter_related_protein_Clo1313_2954

6. polar amino acid transport system via abc system (tryptophan) (TRPabc), EC 7.4.2.1
   ATP_c [cytosol] + H2O_c [cytosol] + L Tryptophan c [cytosol] <-> ADP_c [cytosol] + H plus c [cytosol] + L Tryptophan e [extracellular space] + Phosphate_c [cytosol]
   Genes: GenBank_ABC_transporter_related_protein_Clo1313_0795 or GenBank_ABC_transporter_related_protein_Clo1313_2954

7. arginine/lysine/histidine transporter system via abc system (arginine) (ARGabc), EC 7.4.2.1
   ATP_c [cytosol] + H2O_c [cytosol] + L Arginine c [cytosol] <-> ADP_c [cytosol] + H plus c [cytosol] + L Arginine e [extracellular space] + Phosphate_c [cytosol]
   Genes: GenBank_ABC_transporter_related_protein_Clo1313_0795 or GenBank_ABC_transporter_related_protein_Clo1313_2954

8. arginine/lysine/histidine transporter system via abc system (lysine) (LYSabc), EC 7.4.2.1
   ATP_c [cytosol] + H2O_c [cytosol] + L Lysine c [cytosol] <-> ADP_c [cytosol] + H plus c [cytosol] + L Lysine e [extracellular space] + Phosphate_c [cytosol]
   Genes: GenBank_ABC_transporter_related_protein_Clo1313_0795 or GenBank_ABC_transporter_related_protein_Clo1313_2954